Aromatic Acid Breakdown in an organism or community that the file does not name
Subsystem of NT5002 (franciscozorrilla/melanie_screen_GEMs), a genome-scale metabolic model of an organism or community that the file does not name. It holds 3 reactions and 2 genes.
The model file names no subsystems; reactions are grouped by the subsystem or pathway that their identifiers have in BiGG, VMH, KEGG or MetaCyc, so a group may be only a fragment of its pathway.

1. HPA permease (3HOXPACt2pp)
   H+ [periplasm] + 3 Hydroxyphenylacetic acid [periplasm] → H+ [cytosol] + 3 Hydroxyphenylacetic acid [cytosol]

2. HPA monooxygenase (3HPAOX), EC 1.14.14.9
   H+ + NADH + O2 + 3 Hydroxyphenylacetic acid → H2O + NAD+ + 3-4-Dihydroxyphenylacetate  (cytosol)
   Genes: NZ_CP072255_1_1616

3. Phenylacetic acid transport via outer membrane porin (PACt1)
   Phenylacetic acid [extracellular space] ⇌ Phenylacetic acid [periplasm]
   Genes: NZ_CP072255_1_2882